1263007.0 (lanl/friendlyNets), a genome-scale metabolic model of Firmicutes bacterium CAG:176: subsystems with one or two reactions
The model file names no subsystems; reactions are grouped by the subsystem or pathway that their identifiers have in BiGG, VMH, KEGG or MetaCyc, so a group may be only a fragment of its pathway.

Benzoate degradation
1. (S)-3-Hydroxybutanoyl-CoA:NADP+ oxidoreductase, EC 1.1.1.157
   NADP + (S)-3-Hydroxybutyryl-CoA <-> NADPH + Acetoacetyl-CoA + H+  (cytosol)
   Genes: CDA82135.1

Glyoxylate and dicarboxylate metabolism
1. (3R)-3-Hydroxybutanoyl-CoA hydro-lyase, EC 4.2.1.55
   (R)-3-Hydroxybutanoyl-CoA <-> Crotonyl-CoA + H2O  (cytosol)
   Genes: CDA82134.1
2. 2-Phosphoglycolate phosphohydrolase, EC 3.1.3.18
   2-Phosphoglycolate + H2O -> Glycolate + Phosphate  (cytosol)
   Genes: CDA82193.1

S-adenosyl-L-methionine cycle I
1. S-ribosylhomocysteine lyase, EC 4.4.1.21
   S-Ribosylhomocysteine -> Homocysteine + 4-5-dihydroxy-2-3-pentanedione  (cytosol)
   Genes: CDA81372.1 or CDA82051.1

Methane metabolism
1. ATP:D-fructose-6-phosphate 1-phosphotransferase, EC 2.7.1.11
   D-fructose-6-phosphate + ATP -> D-fructose-1,6-bisphosphate + ADP + H+  (cytosol)
   Genes: CDA81862.1
2. D-fructose-1,6-bisphosphate D-glyceraldehyde-3-phosphate-lyase (glycerone-phosphate-forming), EC 4.1.2.13
   D-fructose-1,6-bisphosphate <-> Glycerone-phosphate + Glyceraldehyde3-phosphate  (cytosol)
   Genes: CDA80983.1

(aminomethyl)phosphonate degradation
1. diphosphate phosphohydrolase, EC 3.6.1.1
   H2O + PPi -> 2 Phosphate + H+  (cytosol)
   Genes: CDA81716.1

Fatty Acid Degradation
1. Acetyl-CoA:acetyl-CoA C-acetyltransferase, EC 2.3.1.9
   2 Acetyl-CoA <-> CoA + Acetoacetyl-CoA  (cytosol)
   Genes: CDA81703.1 or CDA81703.1

Riboflavin metabolism
1. ATP:riboflavin 5'-phosphotransferase, EC 2.7.1.26
   Riboflavin + ATP -> FMN + ADP + H+  (cytosol)
   Genes: CDA81374.1
2. ATP:FMN adenylyltransferase, EC 2.7.7.2
   ATP + FMN -> FAD + PPi  (cytosol)
   Genes: CDA81374.1

Carbon fixation in photosynthetic organisms
1. Sedoheptulose 1,7-bisphosphate D-glyceraldehyde-3-phosphate-lyase, EC 4.1.2.-, 4.1.2.13
   Sedoheptulose 1,7-bisphosphate <-> D-Erythrose4-phosphate + Glycerone-phosphate  (cytosol)
   Genes: CDA80983.1
2. D-Fructose 6-phosphate:D-glyceraldehyde-3-phosphate glycolaldehyde transferase, EC 2.2.1.1
   D-fructose-6-phosphate + Glyceraldehyde3-phosphate <-> D-Xylulose5-phosphate + D-Erythrose4-phosphate  (cytosol)
   Genes: CDA80986.1 or CDA80985.1

Streptomycin biosynthesis
1. myo-Inositol:NAD+ 2-oxidoreductase, EC 1.1.1.18
   L-Inositol + NAD <-> 2-Inosose + NADH + H+  (cytosol)
   Genes: CDA81228.1
2. ATP:D-glucose 6-phosphotransferase, EC 2.7.1.1, 2.7.1.2
   ATP + D-Glucose -> D-glucose-6-phosphate + ADP + H+  (cytosol)
   Genes: CDA80942.1

Galactose metabolism
1. ATP:D-tagatose-6-phosphate 1-phosphotransferase, EC 2.7.1.11, 2.7.1.144, 2.7.1.56
   D-Tagatose 6-phosphate + ATP -> D-Tagatose 1,6-biphosphate + ADP + H+  (cytosol)
   Genes: CDA81862.1
2. D-tagatose 1,6-bisphosphate D-glyceraldehyde-3-phosphate-lyase (glycerone-phosphate-forming), EC 4.1.2.40
   D-Tagatose 1,6-biphosphate <-> Glycerone-phosphate + Glyceraldehyde3-phosphate  (cytosol)
   Genes: CDA82268.1

Propanoate metabolism
1. glycerone-phosphate phosphate-lyase (methylglyoxal-forming), EC 4.2.3.3
   Glycerone-phosphate -> 2-Oxopropanal + Phosphate  (cytosol)
   Genes: CDA81936.1
2. Acetoacetyl-CoA:acetate CoA-transferase, EC 2.8.3.-, 2.8.3.8
   Acetate + Acetoacetyl-CoA <-> Acetyl-CoA + Acetoacetate  (cytosol)
   Genes: CDA81513.1 or CDA81512.1

Nitrogen metabolism
1. ammonia:NAD+ oxidoreductase, EC 1.7.1.10, 1.7.99.1
   H2O + NAD + NH3 <-> Hydroxylamine + NADH + 2 H+  (cytosol)
   Genes: CDA81843.1
2. carbamate hydro-lyase, EC 3.5.1.110, 4.2.1.104
   Carbamate + 2 H+ -> CO2 + NH3  (cytosol)

rubber biosynthesis
1. Farnesyl diphosphate:Isopentenyl diphosphate farnesyl cistransferase, EC 2.5.1.-
   Farnesyldiphosphate + Isopentenyldiphosphate -> trans,trans,cis-Geranylgeranyl diphosphate + PPi + H+  (cytosol)
   Genes: CDA81414.1

Fructose and mannose metabolism
1. D-Fructose 1-phosphate D-glyceraldehyde-3-phosphate-lyase, EC 4.1.2.13
   D-fructose-1-phosphate <-> D-Glyceraldehyde + Glycerone-phosphate  (cytosol)
   Genes: CDA80983.1

Glutathione metabolism
1. L-cysteinylglycine dipeptidase, EC 3.4.11.1, 3.4.11.2, 3.4.11.23
   H2O + Cys-Gly <-> Glycine + L-Cysteine  (cytosol)
   Genes: CDA81354.1

ATP biosynthesis
1. F(1)-ATPase, EC 3.6.3.14, 7.1.2.2
   ADP [cytosol] + Phosphate [cytosol] + 4 H+ [extracellular space] <-> H2O [cytosol] + ATP [cytosol] + 3 H+ [cytosol]
   Genes: CDA82146.1 or CDA82147.1 or (CDA81409.1 and CDA81408.1 and CDA82149.1) or CDA82148.1
2. coupling factors (F0, F1 and CF1), EC 3.6.3.14, 7.1.2.2
   ADP [cytosol] + Phosphate [cytosol] + 4 H+ [extracellular space] -> H2O [cytosol] + ATP [cytosol] + 3 H+ [cytosol]

D-Alanine metabolism
1. alanine racemase, EC 5.1.1.1
   L-Alanine <-> D-Alanine  (cytosol)
   Genes: CDA81256.1
2. D-AlanineD-Alanine ligase (ADP-forming), EC 6.3.2.4
   ATP + 2 D-Alanine -> ADP + Phosphate + H+ + Ala-Ala  (cytosol)
   Genes: CDA82284.1

Thiamine metabolism
1. ATP:thiamine diphosphotransferase, EC 2.7.6.2
   Thiamin + ATP -> TPP + AMP + H+  (cytosol)
   Genes: CDA82336.1
2. 1-Deoxy-D-xylulose-5-phosphate pyruvate-lyase (carboxylating), EC 2.2.1.7
   Pyruvate + H+ + Glyceraldehyde3-phosphate -> CO2 + 1-deoxy-D-xylulose5-phosphate  (cytosol)
   Genes: CDA80957.1

Synthesis and degradation of ketone bodies
1. succinyl-CoA:acetoacetate CoA-transferase, EC 2.8.3.5
   Succinyl-CoA + Acetoacetate <-> Succinate + Acetoacetyl-CoA  (cytosol)
   Genes: CDA81513.1 and CDA81512.1
2. (S)-3-hydroxy-3-methylglutaryl-CoA acetoacetate-lyase (acetyl-CoA-forming), EC 4.1.3.4
   Acetyl-CoA + Acetoacetate -> HMG-CoA  (cytosol)

ophiobolin F biosynthesis
1. geranylgeranyl-diphosphate:isopentenyl-diphosphate transtransferase, EC 2.5.1.81
   Geranylgeranyl diphosphate + Isopentenyldiphosphate -> pendp + PPi + H+  (cytosol)
   Genes: CDA81734.1

Valine, leucine and isoleucine degradation
1. acetyl-CoA:propanoyl-CoA 2-C-acetyltransferase, EC 2.3.1.16, 2.3.1.9
   Propionyl-CoA + Acetyl-CoA <-> 2-Methylacetoacetyl-CoA + CoA  (cytosol)
   Genes: CDA81703.1

Selenocompound metabolism
1. ATP:selenide, water phosphotransferase, EC 2.7.9.3
   Selenide + H2O + ATP -> Selenophosphate + Phosphate + AMP + 2 H+  (cytosol)
   Genes: CDA82171.1

Glycerolipid metabolism
1. ATP:glycerol 3-phosphotransferase, EC 2.7.1.30
   ATP + Glycerol -> ADP + H+ + Glycerol-3-phosphate  (cytosol)
   Genes: CDA81075.1

long-chain fatty acid activation
1. acyl-coenzyme A ligase, EC 6.2.1.3
   ATP + CoA + ocdca -> PPi + AMP + H+ + strcoa  (cytosol)
   Genes: CDA81335.1
2. acyl-coenzyme A ligase, EC 6.2.1.3
   ATP + CoA + Myristic acid -> PPi + AMP + H+ + Myristoyl-CoA  (cytosol)
   Genes: CDA81335.1

Lipopolysaccharide biosynthesis
1. (R)-3-Hydroxytetradecanoly-[acyl-carrier-protein]:UDP-N-acetyl-glucosamine 3-O-(3-hydroxytetradecanoyl)transferase, EC 2.3.1.129
   UDP-N-acetylglucosamine + H+ + HMA -> UDP-3-O-(beta-hydroxymyristoyl)-N-acetylglucosamine + ACP  (cytosol)
   Genes: CDA82238.1

9-decynoate biosynthesis
1. acyl-[acyl-carrier-protein] synthetase  (n-C10:0), EC 6.2.1.20
   Decanoate + ATP + ACP -> Decanoyl-ACP + PPi + AMP + H+  (cytosol)
   Genes: CDA82238.1

sedoheptulose bisphosphate bypass
1. ATP:Sedoheptulose 7-phosphate 1-phosphotransferase, EC 2.7.1.11
   ATP + Sedoheptulose7-phosphate -> ADP + H+ + Sedoheptulose 1,7-bisphosphate  (cytosol)
   Genes: CDA81862.1

Phenylalanine metabolism
1. L-Phenylalanine:2-oxoglutarate aminotransferase, EC 2.6.1.1, 2.6.1.5, 2.6.1.57
   2-Oxoglutarate + L-Phenylalanine <-> Phenylpyruvate + L-Glutamate  (cytosol)
   Genes: CDA81561.1 or CDA81776.1 or CDA81561.1 or CDA81651.1 or CDA81211.1

Sphingolipid metabolism
1. Palmitoyl-CoA:L-serine C-palmitoyltransferase (decarboxylating), EC 2.3.1.50
   L-Serine + H+ + Palmitoyl-CoA -> 3-Dehydrosphinganine + CoA + CO2  (cytosol)
   Genes: CDA82012.1

biotin biosynthesis I
1. 3-oxo-pimeloyl-[acp] methyl ester reductase, EC 1.1.1.100
   3-Ketopimeloyl-ACP-methyl-esters + NADPH + H+ <-> 3-hydroxypimeloyl-ACP-methyl-esters + NADP  (cytosol)
   Genes: CDA82011.1

methylerythritol phosphate pathway I
1. rxn43581_c0, EC 1.17.7.3
   Oxidized-flavodoxins + H2O + 1-Hydroxy-2-methyl-2-butenyl 4-diphosphate <-> Reduced-flavodoxins + 2 H+ + 2-C-methyl-D-erythritol2-4-cyclodiphosphate  (cytosol)
   Genes: CDA81418.1

glycogen degradation I
1. maltodextrin phosphorylase, EC 2.4.1.1
   Phosphate + Maltotetraose -> Glucose-1-phosphate + Amylotriose  (cytosol)
   Genes: CDA81106.1

Valine, leucine and isoleucine biosynthesis
1. 2-Oxo-4-methyl-3-carboxypentanoate decarboxylation
   2-isopropyl-3-oxosuccinate + H+ -> 4MOP + CO2  (cytosol)

Tryptophan metabolism
1. rxn02989
   2-Amino-3-carboxymuconate semialdehyde -> Quinolinate + H2O  (cytosol)

L-lysine degradation VII
1. RXN-8243
   H2O2 + 2-Oxo-6-aminocaproate -> 5-Aminopentanoate + H2O + CO2  (cytosol)

poly(ribitol phosphate) wall teichoic acid biosynthesis I (B. subtilis)
1. UDP-N-acetyl-D-mannosamine:N-acetyl-beta-D-glucosaminyldiphosphoundecaprenol beta-1,4-N-acetylmannosaminyltransferase, EC 2.4.1.187
   UDP-N-acetyl-D-mannosamine + Undecaprenyl diphospho N-acetyl-glucosamine -> N-Acetyl-beta-D-mannosaminyl-1,4-N-acetyl-D- glucosaminyldiphosphoundecaprenol + UDP  (cytosol)

Biotin metabolism
1. S-Adenosyl-L-methionine:8-amino-7-oxononanoate aminotransferase, EC 2.6.1.62
   8-Amino-7-oxononanoate + S-Adenosyl-L-methionine -> 7-8-Diaminononanoate + S-Adenosyl-4-methylthio-2-oxobutanoate  (cytosol)

enterobacterial common antigen biosynthesis
1. UDP-N-acetyl-D-glucosamine:undecaprenyl-phosphate N-acetyl-D-glucosamine phosphotransferase, EC 2.7.8.33
   UDP-N-acetylglucosamine + Undecaprenylphosphate -> UMP + Undecaprenyl diphospho N-acetyl-glucosamine  (cytosol)

pyridoxal 5'-phosphate biosynthesis II
1. pyridoxal 5'-phosphate synthase (glutamine hydrolyzing), EC 4.3.3.6
   L-Glutamine + ribose-5-phosphate + Glyceraldehyde3-phosphate -> 3 H2O + Phosphate + Pyridoxal phosphate + L-Glutamate + H+  (cytosol)

L-methionine biosynthesis I
1. rxn41492_c0
   Dehydroalanine -> 2-iminiopropanoate  (cytosol)
2. rxn44493_c0
   H2O + 2-iminiopropanoate -> NH3 + Pyruvate  (cytosol)

L-cysteine degradation II
1. rxn47875_c0
   L-Cysteine -> H+ + H2S + Dehydroalanine  (cytosol)

sulfide oxidation III (persulfide dioxygenase)
1. S-sulfanylglutathione:oxygen oxidoreductase
   S-Sulfanylglutathione + O2 -> (2S)-2-azaniumyl-5-{[(2R)-1-[(carboxylatomethyl)amino]-1-oxo-3-(sulfinatosulfanyl)propan-2-yl]amino}-5-oxopentanoate + H+  (cytosol)
2. rxn41401_c0
   H2O + (2S)-2-azaniumyl-5-{[(2R)-1-[(carboxylatomethyl)amino]-1-oxo-3-(sulfinatosulfanyl)propan-2-yl]amino}-5-oxopentanoate -> GSH + Sulfite  (cytosol)

sulfur oxidation II (Fe+3-dependent)
1. R08677, EC 1.13.11.18
   GSH + S -> S-Sulfanylglutathione  (cytosol)